A KEGG organism pathway
Organism: Mesomycoplasma hyopneumoniae 168-L (Prokaryotes > Bacteria > Mycoplasmatota > Mesomycoplasma)
Projected from a reference pathway through KEGG orthologs, so not all of it need apply to this organism.

## Reaction sequence 1
1. alpha-D-Glucose <=> alpha-D-Glucose 6-phosphate. ATP + alpha-D-Glucose <=> ADP + alpha-D-Glucose 6-phosphate (R01786, EC 2.7.1.2). Catalysed by glucokinase: MHP168L_526.
2. alpha-D-Glucose 6-phosphate <=> D-Fructose 6-phosphate (R13199, EC 5.3.1.9). Catalysed by glucose-6-phosphate isomerase: MHP168L_542.
3. D-Fructose 6-phosphate <=> D-Fructose 1,6-bisphosphate. ATP + D-Fructose 6-phosphate <=> ADP + D-Fructose 1,6-bisphosphate (R00756, EC 2.7.1.11). Catalysed by 6-phosphofructokinase 1: MHP168L_191.
4. D-Fructose 1,6-bisphosphate <=> Glycerone phosphate + D-Glyceraldehyde 3-phosphate (R01068, EC 4.1.2.13). Catalysed by fructose-bisphosphate aldolase, class II: MHP168L_014, MHP168L_581.
5. Glycerone phosphate <=> D-Glyceraldehyde 3-phosphate. D-Glyceraldehyde 3-phosphate <=> Glycerone phosphate (R01015, EC 5.3.1.1). Catalysed by triosephosphate isomerase (TIM): MHP168L_106.
6. D-Glyceraldehyde 3-phosphate <=> 3-Phospho-D-glyceroyl phosphate. D-Glyceraldehyde 3-phosphate + Orthophosphate + NAD+ <=> 3-Phospho-D-glyceroyl phosphate + NADH + H+ (R01061, EC 1.2.1.12). Catalysed by glyceraldehyde 3-phosphate dehydrogenase (phosphorylating): MHP168L_032.
7. 3-Phospho-D-glyceroyl phosphate <=> 3-Phospho-D-glycerate. ATP + 3-Phospho-D-glycerate <=> ADP + 3-Phospho-D-glyceroyl phosphate (R01512, EC 2.7.2.3). Catalysed by phosphoglycerate kinase: MHP168L_500.
8. 3-Phospho-D-glycerate <=> 2-Phospho-D-glycerate. 2-Phospho-D-glycerate <=> 3-Phospho-D-glycerate (R01518, EC 5.4.2.12). Catalysed by 2,3-bisphosphoglycerate-independent phosphoglycerate mutase: MHP168L_603.
9. 2-Phospho-D-glycerate <=> Phosphoenolpyruvate. 2-Phospho-D-glycerate <=> Phosphoenolpyruvate + H2O (R00658, EC 4.2.1.11). Catalysed by enolase 1/2/3: MHP168L_271.
10. Phosphoenolpyruvate <=> Pyruvate. ATP + Pyruvate <=> ADP + Phosphoenolpyruvate (R00200, EC 2.7.1.40). Catalysed by pyruvate kinase: MHP168L_177.

## Reaction sequence 2
1. Acetyl-CoA <=> Acetyl phosphate. Acetyl-CoA + Orthophosphate <=> CoA + Acetyl phosphate (R00230, EC 2.3.1.8). Catalysed by phosphate acetyltransferase: MHP168L_516.
2. Acetyl phosphate <=> Acetate. ATP + Acetate <=> ADP + Acetyl phosphate (R00315, EC 2.7.2.1). Catalysed by acetate kinase: MHP168L_515.

## Reaction sequence 3 (genes listed for only part of it)
1. CO2 + D-Ribulose 1,5-bisphosphate <=> 3-Phospho-D-glycerate. Reaction R00024. No gene is listed for this step.
2. 3-Phospho-D-glycerate <=> 3-Phospho-D-glyceroyl phosphate. Reaction R01512 (MHP168L_500), as in step 7 of reaction sequence 1.
3. 3-Phospho-D-glyceroyl phosphate <=> D-Glyceraldehyde 3-phosphate. Reaction R01061 (MHP168L_032), as in step 6 of reaction sequence 1.
4. D-Glyceraldehyde 3-phosphate <=> Glycerone phosphate. Reaction R01015 (MHP168L_106), as in step 5 of reaction sequence 1.
5. D-Glyceraldehyde 3-phosphate + Glycerone phosphate <=> D-Fructose 1,6-bisphosphate. Reaction R01068 (MHP168L_014, MHP168L_581), as in step 4 of reaction sequence 1.
6. D-Fructose 1,6-bisphosphate <=> D-Fructose 6-phosphate. Reaction R00762. No gene is listed for this step.
7. D-Fructose 6-phosphate + D-Glyceraldehyde 3-phosphate <=> D-Erythrose 4-phosphate + D-Xylulose 5-phosphate (R01067, EC 2.2.1.1). Catalysed by transketolase: MHP168L_438.
8. D-Erythrose 4-phosphate + Glycerone phosphate <=> Sedoheptulose 1,7-bisphosphate. Sedoheptulose 1,7-bisphosphate <=> Glycerone phosphate + D-Erythrose 4-phosphate (R01829, EC 4.1.2.13). Catalysed by fructose-bisphosphate aldolase, class II: MHP168L_014, MHP168L_581.
9. From the product of step 7: D-Erythrose 4-phosphate + D-Fructose 6-phosphate <=> Sedoheptulose 7-phosphate + D-Glyceraldehyde 3-phosphate. Reaction R08575. No gene is listed for this step.
10. From the product of step 8: Sedoheptulose 1,7-bisphosphate <=> Sedoheptulose 7-phosphate. Reaction R01845. No gene is listed for this step.
11. Sedoheptulose 7-phosphate + D-Glyceraldehyde 3-phosphate <=> D-Ribose 5-phosphate + D-Xylulose 5-phosphate (R01641, EC 2.2.1.1). Catalysed by transketolase: MHP168L_438.
12. D-Ribose 5-phosphate <=> D-Ribulose 5-phosphate (R01056, EC 5.3.1.6). Catalysed by ribose 5-phosphate isomerase B: MHP168L_586.
13. From the product of step 11: D-Xylulose 5-phosphate <=> D-Ribulose 5-phosphate. D-Ribulose 5-phosphate <=> D-Xylulose 5-phosphate (R01529, EC 5.1.3.1). Catalysed by ribulose-phosphate 3-epimerase: MHP168L_152.
14. D-Ribulose 5-phosphate <=> D-Ribulose 1,5-bisphosphate. Reaction R01523. No gene is listed for this step.

## Reaction sequence 4 (genes listed for only part of it)
1. ADP <=> dADP. dADP + Thioredoxin disulfide + H2O <=> Thioredoxin + ADP (R02017, EC 1.17.4.1). Catalysed by ribonucleoside-diphosphate reductase alpha chain: MHP168L_240; ribonucleoside-diphosphate reductase beta chain: MHP168L_242.
2. dADP <=> dATP. Reaction R01137. No gene is listed for this step.
3. New starting compound: GDP <=> dGDP. dGDP + Thioredoxin disulfide + H2O <=> GDP + Thioredoxin (R02019, EC 1.17.4.1). Catalysed by ribonucleoside-diphosphate reductase alpha chain: MHP168L_240; ribonucleoside-diphosphate reductase beta chain: MHP168L_242.
4. dGDP <=> dGTP. Reaction R01857. No gene is listed for this step.
5. New starting compound: CDP <=> dCDP. dCDP + Thioredoxin disulfide + H2O <=> Thioredoxin + CDP (R02024, EC 1.17.4.1). Catalysed by ribonucleoside-diphosphate reductase alpha chain: MHP168L_240; ribonucleoside-diphosphate reductase beta chain: MHP168L_242.
6. dCDP <=> dCTP. Reaction R02326. No gene is listed for this step.
7. New starting compound: UDP <=> dUDP. dUDP + Thioredoxin disulfide + H2O <=> Thioredoxin + UDP (R02018, EC 1.17.4.1). Catalysed by ribonucleoside-diphosphate reductase alpha chain: MHP168L_240; ribonucleoside-diphosphate reductase beta chain: MHP168L_242.
8. dUDP <=> dUTP. Reaction R02331. No gene is listed for this step.

## Reaction sequence 5 (genes listed for only part of it)
1. Ascorbate <=> L-Ascorbate 6-phosphate. Protein N(pi)-phospho-L-histidine + Ascorbate <=> Protein histidine + L-Ascorbate 6-phosphate (R07671, EC 2.7.1.194). Catalysed by ascorbate PTS system EIIA or EIIAB component: MHP168L_422, MHP168L_565; ascorbate PTS system EIIB component: MHP168L_421, MHP168L_564; ascorbate PTS system EIIC component: MHP168L_420, MHP168L_563.
2. L-Ascorbate 6-phosphate <=> 3-Dehydro-L-gulonate 6-phosphate. Reaction R07677. No gene is listed for this step.
3. 3-Dehydro-L-gulonate 6-phosphate <=> L-Xylulose 5-phosphate. 3-Dehydro-L-gulonate 6-phosphate + H+ <=> L-Xylulose 5-phosphate + CO2 (R07125, EC 4.1.1.85). Catalysed by 3-dehydro-L-gulonate-6-phosphate decarboxylase: MHP168L_450.
4. L-Xylulose 5-phosphate <=> L-Ribulose 5-phosphate. L-Ribulose 5-phosphate <=> L-Xylulose 5-phosphate (R03244, EC 5.1.3.22). Catalysed by L-ribulose-5-phosphate 3-epimerase: MHP168L_449.
5. L-Ribulose 5-phosphate <=> D-Xylulose 5-phosphate (R05850, EC 5.1.3.4). Catalysed by L-ribulose-5-phosphate 4-epimerase: MHP168L_448.

## Reaction sequence 6 (genes listed for only part of it)
1. UMP <=> UDP. ATP + UMP <=> ADP + UDP (R00158, EC 2.7.4.22). Catalysed by uridylate kinase: MHP168L_546.
2. UDP <=> UTP. Reaction R00156. No gene is listed for this step.
3. UTP <=> CTP. ATP + UTP + Ammonia <=> ADP + Orthophosphate + CTP (R00571, EC 6.3.4.2). Catalysed by CTP synthase: MHP168L_302. Alternatively: ATP + UTP + L-Glutamine + H2O <=> ADP + Orthophosphate + CTP + L-Glutamate (R00573, EC 6.3.4.2). Catalysed by CTP synthase: MHP168L_302.
4. CTP <=> CDP. Reaction R00570. No gene is listed for this step.

## Reaction sequence 7 (genes listed for only part of it)
1. L-Methionine <=> S-Adenosyl-L-methionine. Orthophosphate + Diphosphate + S-Adenosyl-L-methionine <=> ATP + L-Methionine + H2O (R00177, EC 2.5.1.6). Catalysed by S-adenosylmethionine synthetase: MHP168L_461.
2. S-Adenosyl-L-methionine <=> S-Adenosyl-L-homocysteine. S-Adenosyl-L-methionine + DNA cytosine <=> S-Adenosyl-L-homocysteine + 5-Methylcytosine in DNA (R04858, EC 2.1.1.37). Catalysed by DNA (cytosine-5)-methyltransferase 1: MHP168L_623.
3. S-Adenosyl-L-homocysteine <=> L-Homocysteine. Reaction R00192. No gene is listed for this step.
4. L-Serine + L-Homocysteine <=> L-Cystathionine. Reaction R01290. No gene is listed for this step.

## Further reactions
- GTP <=> Formamidopyrimidine nucleoside triphosphate. GTP + H2O <=> Formamidopyrimidine nucleoside triphosphate (R00428, EC 3.5.4.16). Catalysed by GTP cyclohydrolase I: MHP168L_061.
- Formamidopyrimidine nucleoside triphosphate <=> 2,5-Diaminopyrimidine nucleoside triphosphate. Formamidopyrimidine nucleoside triphosphate + H2O <=> 2,5-Diaminopyrimidine nucleoside triphosphate + Formate (R05046, EC 3.5.4.16). Catalysed by GTP cyclohydrolase I: MHP168L_061.
- 2,5-Diaminopyrimidine nucleoside triphosphate <=> 2,5-Diamino-6-(5'-triphosphoryl-3',4'-trihydroxy-2'-oxopentyl)-amino-4-oxopyrimidine (R05048, EC 3.5.4.16). Catalysed by GTP cyclohydrolase I: MHP168L_061.
- 2,5-Diamino-6-(5'-triphosphoryl-3',4'-trihydroxy-2'-oxopentyl)-amino-4-oxopyrimidine <=> 7,8-Dihydroneopterin 3'-triphosphate. 7,8-Dihydroneopterin 3'-triphosphate + H2O <=> 2,5-Diamino-6-(5'-triphosphoryl-3',4'-trihydroxy-2'-oxopentyl)-amino-4-oxopyrimidine (R04639, EC 3.5.4.16). Catalysed by GTP cyclohydrolase I: MHP168L_061.
- 5'-Methylthioadenosine <=> 5-Methylthio-D-ribose. 5'-Methylthioadenosine + H2O <=> Adenine + 5-Methylthio-D-ribose (R01401, EC 3.2.2.9). Catalysed by adenosylhomocysteine nucleosidase: MHP168L_485.
- Glycine <=> L-Serine. 5,10-Methylenetetrahydrofolate + Glycine + H2O <=> Tetrahydrofolate + L-Serine (R00945, EC 2.1.2.1). Catalysed by glycine hydroxymethyltransferase: MHP168L_243.
- alpha-D-Glucose 6-phosphate <=> beta-D-Glucose 6-phosphate (R02739, EC 5.3.1.9). Catalysed by glucose-6-phosphate isomerase: MHP168L_542.
- L-Glutamate <=> L-Glutamyl-tRNA(Glu). tRNA(Glu) + L-Glutamate + ATP <=> L-Glutamyl-tRNA(Glu) + Diphosphate + AMP (R05578, EC 6.1.1.24). Catalysed by nondiscriminating glutamyl-tRNA synthetase: MHP168L_162.
- Glycine <=> Ammonia. Glycine + Tetrahydrofolate + NAD+ <=> 5,10-Methylenetetrahydrofolate + Ammonia + CO2 + NADH + H+ (R01221, EC 1.4.1.27). Catalysed by dihydrolipoyl dehydrogenase: MHP168L_514, MHP168L_578.
- Uridine <=> alpha-D-Ribose 1-phosphate. Uridine + Orthophosphate <=> Uracil + alpha-D-Ribose 1-phosphate (R01876, EC 2.4.2.2). Catalysed by pyrimidine-nucleoside phosphorylase: MHP168L_086.
- Guanosine <=> alpha-D-Ribose 1-phosphate. Guanosine + Orthophosphate <=> Guanine + alpha-D-Ribose 1-phosphate (R02147, EC 2.4.2.1). Catalysed by purine-nucleoside phosphorylase: MHP168L_087.
- Riboflavin <=> FMN. ATP + Riboflavin <=> ADP + FMN (R00549, EC 2.7.1.26). Catalysed by riboflavin kinase / FMN adenylyltransferase: MHP168L_300.
- FMN <=> FAD. ATP + FMN <=> Diphosphate + FAD (R00161, EC 2.7.7.2). Catalysed by riboflavin kinase / FMN adenylyltransferase: MHP168L_300.
- Nicotinate D-ribonucleotide <=> Deamino-NAD+. ATP + Nicotinate D-ribonucleotide <=> Diphosphate + Deamino-NAD+ (R03005, EC 2.7.7.18). Catalysed by nicotinate-nucleotide adenylyltransferase: MHP168L_486.
- Deamino-NAD+ <=> NAD+. ATP + Deamino-NAD+ + Ammonia <=> AMP + Diphosphate + NAD+ (R00189, EC 6.3.1.5). Catalysed by NAD+ synthase: MHP168L_483.
- Enzyme N6-(dihydrolipoyl)lysine <=> Enzyme N6-(lipoyl)lysine. Enzyme N6-(dihydrolipoyl)lysine + NAD+ <=> Enzyme N6-(lipoyl)lysine + NADH + H+ (R07618, EC 1.8.1.4). Catalysed by dihydrolipoyl dehydrogenase: MHP168L_514, MHP168L_578.
- D-Fructose 6-phosphate <=> D-Mannose 6-phosphate. D-Mannose 6-phosphate <=> D-Fructose 6-phosphate (R00772, EC 5.3.1.8). Catalysed by mannose-6-phosphate isomerase: MHP168L_502.
- Inosine <=> Hypoxanthine. Inosine + Orthophosphate <=> Hypoxanthine + alpha-D-Ribose 1-phosphate (R01863, EC 2.4.2.1). Catalysed by purine-nucleoside phosphorylase: MHP168L_087.
- Thiamin monophosphate <=> Thiamine. Thiamin monophosphate + H2O <=> Thiamine + Orthophosphate (R02135, EC 3.1.3.100). Catalysed by ribosome biogenesis GTPase / thiamine phosphate phosphatase: MHP168L_151.
- S-Adenosyl-L-homocysteine <=> S-Ribosyl-L-homocysteine. S-Adenosyl-L-homocysteine + H2O <=> S-Ribosyl-L-homocysteine + Adenine (R00194, EC 3.2.2.9). Catalysed by adenosylhomocysteine nucleosidase: MHP168L_485.
- dTMP <=> dTDP. ATP + dTMP <=> ADP + dTDP (R02094, EC 2.7.4.9). Catalysed by dTMP kinase: MHP168L_280.
- 3-Oxopropanoate <=> Acetyl-CoA. 3-Oxopropanoate + CoA + NAD+ <=> Acetyl-CoA + CO2 + NADH + H+ (R00705, EC 1.2.1.18, 1.2.1.27). Catalysed by malonate-semialdehyde dehydrogenase (acetylating) / methylmalonate-semialdehyde dehydrogenase: MHP168L_244.
- 3-Oxopropanoate <=> Acetyl-CoA. 3-Oxopropanoate + CoA + NADP+ <=> Acetyl-CoA + CO2 + NADPH + H+ (R00706, EC 1.2.1.18). Catalysed by malonate-semialdehyde dehydrogenase (acetylating) / methylmalonate-semialdehyde dehydrogenase: MHP168L_244.
- AMP <=> ADP. ATP + AMP <=> 2 ADP (R00127, EC 2.7.4.3). Catalysed by adenylate kinase: MHP168L_129.
- GMP <=> GDP. ATP + GMP <=> ADP + GDP (R00332, EC 2.7.4.8). Catalysed by guanylate kinase: MHP168L_150.
- Dihydrolipoylprotein <=> Lipoylprotein. Dihydrolipoylprotein + NAD+ <=> Lipoylprotein + NADH + H+ (R03815, EC 1.8.1.4). Catalysed by dihydrolipoyl dehydrogenase: MHP168L_514, MHP168L_578.
- 1-Acyl-sn-glycerol 3-phosphate <=> Phosphatidate. Phosphatidate + CoA <=> 1-Acyl-sn-glycerol 3-phosphate + Acyl-CoA (R02241, EC 2.3.1.51). Catalysed by 1-acyl-sn-glycerol-3-phosphate acyltransferase: MHP168L_640.
- Phosphatidate <=> CDP-diacylglycerol. CTP + Phosphatidate <=> Diphosphate + CDP-diacylglycerol (R01799, EC 2.7.7.41). Catalysed by phosphatidate cytidylyltransferase: MHP168L_544.
- Starch <=> D-Glucose 1-phosphate. Starch + Orthophosphate <=> Amylose + D-Glucose 1-phosphate (R02111, EC 2.4.1.1). Catalysed by pullulanase: MHP168L_595.
- D-Ribose 5-phosphate <=> 5-Phospho-alpha-D-ribose 1-diphosphate. ATP + D-Ribose 5-phosphate <=> AMP + 5-Phospho-alpha-D-ribose 1-diphosphate (R01049, EC 2.7.6.1). Catalysed by ribose-phosphate pyrophosphokinase: MHP168L_664.
- 2-Oxoadipate <=> Glutaryl-CoA. 2-Oxoadipate + CoA + NAD+ <=> Glutaryl-CoA + CO2 + NADH + H+ (R01933, EC 1.2.1.-). Catalysed by dihydrolipoyl dehydrogenase: MHP168L_514, MHP168L_578.
- Octanoic acid <=> [Lipoyl-carrier protein E2]-N6-octanoyl-L-lysine. ATP + Octanoic acid + Lipoyl-carrier protein E2 <=> [Lipoyl-carrier protein E2]-N6-octanoyl-L-lysine + AMP + Diphosphate (R12429, EC 6.3.1.20). Catalysed by lipoate---protein ligase: MHP168L_275, MHP168L_324.
- Propanoyl-CoA <=> Propanoyl phosphate. Propanoyl-CoA + Orthophosphate <=> Propanoyl phosphate + CoA (R00921, EC 2.3.1.8). Catalysed by phosphate acetyltransferase: MHP168L_516.
- Pyruvate <=> Acetyl-CoA. Pyruvate + CoA + NAD+ <=> Acetyl-CoA + CO2 + NADH + H+ (R00209, EC 1.2.1.104). Catalysed by pyruvate dehydrogenase E1 component subunit alpha: MHP168L_186; pyruvate dehydrogenase E1 component subunit beta: MHP168L_185; dihydrolipoyl dehydrogenase: MHP168L_514, MHP168L_578; pyruvate dehydrogenase E2 component (dihydrolipoyllysine-residue acetyltransferase): MHP168L_513.
- Pyruvate <=> (S)-Lactate. (S)-Lactate + NAD+ <=> Pyruvate + NADH + H+ (R00703, EC 1.1.1.27). Catalysed by L-lactate dehydrogenase: MHP168L_167, MHP168L_481.
- Phosphoenolpyruvate <=> Pyruvate. Nucleoside triphosphate + Pyruvate <=> NDP + Phosphoenolpyruvate (R02320, EC 2.7.1.40). Catalysed by pyruvate kinase: MHP168L_177.
- 2-Oxoglutarate <=> Succinyl-CoA. 2-Oxoglutarate + CoA + NAD+ <=> Succinyl-CoA + CO2 + NADH + H+ (R08549, EC 1.2.1.105). Catalysed by dihydrolipoyl dehydrogenase: MHP168L_514, MHP168L_578.
- (S)-Methylmalonate semialdehyde <=> Propanoyl-CoA. (S)-Methylmalonate semialdehyde + CoA + NAD+ <=> Propanoyl-CoA + CO2 + NADH + H+ (R00935, EC 1.2.1.27). Catalysed by malonate-semialdehyde dehydrogenase (acetylating) / methylmalonate-semialdehyde dehydrogenase: MHP168L_244.
- 2-Deoxy-5-keto-D-gluconic acid 6-phosphate <=> 2-Deoxy-5-keto-D-gluconic acid. 2-Deoxy-5-keto-D-gluconic acid + ATP <=> 2-Deoxy-5-keto-D-gluconic acid 6-phosphate + ADP (R05661, EC 2.7.1.92). Catalysed by 5-dehydro-2-deoxygluconokinase: MHP168L_245.
- GDP <=> GTP. GTP + Pyruvate <=> GDP + Phosphoenolpyruvate (R00430, EC 2.7.1.40). Catalysed by pyruvate kinase: MHP168L_177.
- Guanine <=> GMP. GMP + Diphosphate <=> Guanine + 5-Phospho-alpha-D-ribose 1-diphosphate (R01229, EC 2.4.2.8). Catalysed by hypoxanthine phosphoribosyltransferase: MHP168L_283.
- Xanthine <=> Xanthosine 5'-phosphate. Xanthosine 5'-phosphate + Diphosphate <=> Xanthine + 5-Phospho-alpha-D-ribose 1-diphosphate (R02142, EC 2.4.2.8). Catalysed by hypoxanthine phosphoribosyltransferase: MHP168L_283.
- Xanthosine <=> Xanthine. Xanthosine + Orthophosphate <=> Xanthine + alpha-D-Ribose 1-phosphate (R02297, EC 2.4.2.1). Catalysed by purine-nucleoside phosphorylase: MHP168L_087.
- Deoxyguanosine <=> Guanine. Deoxyguanosine + Orthophosphate <=> Guanine + 2-Deoxy-D-ribose 1-phosphate (R01969, EC 2.4.2.1). Catalysed by purine-nucleoside phosphorylase: MHP168L_087.
- Adenosine <=> Adenine. Adenosine + Orthophosphate <=> Adenine + alpha-D-Ribose 1-phosphate (R01561, EC 2.4.2.1). Catalysed by purine-nucleoside phosphorylase: MHP168L_087.
- dATP <=> dADP. dATP + Pyruvate <=> dADP + Phosphoenolpyruvate (R01138, EC 2.7.1.40). Catalysed by pyruvate kinase: MHP168L_177.
- dADP <=> dAMP. ATP + dAMP <=> ADP + dADP (R01547, EC 2.7.4.3). Catalysed by adenylate kinase: MHP168L_129.
- Deoxyadenosine <=> Adenine. Deoxyadenosine + Orthophosphate <=> Adenine + 2-Deoxy-D-ribose 1-phosphate (R02557, EC 2.4.2.1). Catalysed by purine-nucleoside phosphorylase: MHP168L_087.
- Hypoxanthine <=> Deoxyinosine. Deoxyinosine + Orthophosphate <=> Hypoxanthine + 2-Deoxy-D-ribose 1-phosphate (R02748, EC 2.4.2.1). Catalysed by purine-nucleoside phosphorylase: MHP168L_087.
- IMP <=> Hypoxanthine. IMP + Diphosphate <=> Hypoxanthine + 5-Phospho-alpha-D-ribose 1-diphosphate (R01132, EC 2.4.2.8). Catalysed by hypoxanthine phosphoribosyltransferase: MHP168L_283.
- D-Fructose 1-phosphate <=> Glycerone phosphate. D-Fructose 1-phosphate <=> Glycerone phosphate + D-Glyceraldehyde (R02568, EC 4.1.2.13). Catalysed by fructose-bisphosphate aldolase, class II: MHP168L_014, MHP168L_581.
- D-Fructose <=> D-Fructose 1-phosphate. Protein N(pi)-phospho-L-histidine + D-Fructose <=> Protein histidine + D-Fructose 1-phosphate (R03232, EC 2.7.1.202). Catalysed by fructose PTS system EIIBC or EIIC component: MHP168L_501.
- beta-D-Glucose <=> beta-D-Glucose 6-phosphate. ATP + beta-D-Glucose <=> ADP + beta-D-Glucose 6-phosphate (R01600, EC 2.7.1.2). Catalysed by glucokinase: MHP168L_526.
- alpha-D-Glucose 6-phosphate <=> alpha-D-Glucose. Protein N(pi)-phospho-L-histidine + D-Glucose <=> Protein histidine + alpha-D-Glucose 6-phosphate (R02738, EC 2.7.1.199). Catalysed by sugar PTS system EIIA component: MHP168L_620.
- Cytidine <=> Uridine. Cytidine + H2O <=> Uridine + Ammonia (R01878, EC 3.5.4.5). Catalysed by cytidine deaminase: MHP168L_146.
- Cytidine <=> Cytosine. Cytidine + Orthophosphate <=> Cytosine + alpha-D-Ribose 1-phosphate (R02296, EC 2.4.2.2). Catalysed by pyrimidine-nucleoside phosphorylase: MHP168L_086.
- CDP <=> CMP. ATP + CMP <=> ADP + CDP (R00512, EC 2.7.4.25). Catalysed by CMP/dCMP kinase: MHP168L_071.
- dUDP <=> dUMP. ATP + dUMP <=> ADP + dUDP (R02098, EC 2.7.4.9). Catalysed by dTMP kinase: MHP168L_280.
- L-Serine <=> 5,10-Methylenetetrahydromethanopterin. L-Serine + 5,6,7,8-Tetrahydromethanopterin <=> 5,10-Methylenetetrahydromethanopterin + Glycine + H2O (R09099, EC 2.1.2.1). Catalysed by glycine hydroxymethyltransferase: MHP168L_243.
- alpha-D-Ribose 1-phosphate <=> D-Ribose 5-phosphate (R01057, EC 5.4.2.7). Catalysed by phosphopentomutase: MHP168L_142.
- UMP <=> Uracil. UMP + Diphosphate <=> Uracil + 5-Phospho-alpha-D-ribose 1-diphosphate (R00966, EC 2.4.2.9). Catalysed by uracil phosphoribosyltransferase: MHP168L_536.
- Thiamin diphosphate <=> Thiamin monophosphate. Thiamin diphosphate + H2O <=> Thiamin monophosphate + Orthophosphate (R00615, EC 3.6.1.-). Catalysed by ribosome biogenesis GTPase / thiamine phosphate phosphatase: MHP168L_151.
- Thiamin diphosphate <=> Thiamin triphosphate. Thiamin diphosphate + ADP <=> Thiamin triphosphate + AMP (R11319, EC 2.7.4.3). Catalysed by adenylate kinase: MHP168L_129.
- myo-Inositol <=> 2,4,6/3,5-Pentahydroxycyclohexanone. myo-Inositol + NAD+ <=> 2,4,6/3,5-Pentahydroxycyclohexanone + NADH + H+ (R01183, EC 1.1.1.18). Catalysed by myo-inositol 2-dehydrogenase / D-chiro-inositol 1-dehydrogenase: MHP168L_247, MHP168L_253.
- 2,4,6/3,5-Pentahydroxycyclohexanone <=> 3D-3,5/4-Trihydroxycyclohexane-1,2-dione. 2,4,6/3,5-Pentahydroxycyclohexanone <=> 3D-3,5/4-Trihydroxycyclohexane-1,2-dione + H2O (R02782, EC 4.2.1.44). Catalysed by inosose dehydratase: MHP168L_249.
- 3D-3,5/4-Trihydroxycyclohexane-1,2-dione <=> 5-Deoxy-D-glucuronate. 3D-3,5/4-Trihydroxycyclohexane-1,2-dione + H2O <=> 5-Deoxy-D-glucuronate (R08603, EC 3.7.1.22). Catalysed by 3D-(3,5/4)-trihydroxycyclohexane-1,2-dione acylhydrolase (decyclizing): MHP168L_248.
- 5-Deoxy-D-glucuronate <=> 2-Deoxy-5-keto-D-gluconic acid (R08503, EC 5.3.1.30). Catalysed by 5-deoxy-glucuronate isomerase: MHP168L_246.
- Nicotinate D-ribonucleotide <=> Nicotinate. Nicotinate D-ribonucleotide + Diphosphate + ADP + Orthophosphate <=> Nicotinate + 5-Phospho-alpha-D-ribose 1-diphosphate + ATP + H2O + H+ (R01724, EC 6.3.4.21). Catalysed by nicotinate phosphoribosyltransferase: MHP168L_404.
- Nicotinate D-ribonucleoside <=> Nicotinate. Nicotinate D-ribonucleoside + Orthophosphate <=> Nicotinate + alpha-D-Ribose 1-phosphate + H+ (R02295, EC 2.4.2.1). Catalysed by purine-nucleoside phosphorylase: MHP168L_087.
- dGDP <=> dGTP. dGTP + Pyruvate <=> dGDP + Phosphoenolpyruvate (R01858, EC 2.7.1.40). Catalysed by pyruvate kinase: MHP168L_177.
- dGDP <=> dGMP. ATP + dGMP <=> ADP + dGDP (R02090, EC 2.7.4.8). Catalysed by guanylate kinase: MHP168L_150.
- dCDP <=> dCMP. ATP + dCMP <=> ADP + dCDP (R01665, EC 2.7.4.25). Catalysed by CMP/dCMP kinase: MHP168L_071.
- Thymine <=> Thymidine. Thymidine + Orthophosphate <=> Thymine + 2-Deoxy-D-ribose 1-phosphate (R01570, EC 2.4.2.2). Catalysed by pyrimidine-nucleoside phosphorylase: MHP168L_086.
- Thymidine <=> dTMP. ATP + Thymidine <=> ADP + dTMP (R01567, EC 2.7.1.21). Catalysed by thymidine kinase: MHP168L_618.
- Propanoate <=> Propanoyl phosphate. ATP + Propanoate <=> ADP + Propanoyl phosphate (R01353, EC 2.7.2.1). Catalysed by acetate kinase: MHP168L_515.
- D-Tagatose 6-phosphate <=> D-Tagatose 1,6-bisphosphate. D-Tagatose 6-phosphate + ATP <=> D-Tagatose 1,6-bisphosphate + ADP (R03236, EC 2.7.1.11). Catalysed by 6-phosphofructokinase 1: MHP168L_191.
- D-Tagatose 6-phosphate <=> D-Tagatose 1,6-bisphosphate. CTP + D-Tagatose 6-phosphate <=> CDP + D-Tagatose 1,6-bisphosphate (R03237, EC 2.7.1.11). Catalysed by 6-phosphofructokinase 1: MHP168L_191.
- D-Tagatose 6-phosphate <=> D-Tagatose 1,6-bisphosphate. UTP + D-Tagatose 6-phosphate <=> UDP + D-Tagatose 1,6-bisphosphate (R03238, EC 2.7.1.11). Catalysed by 6-phosphofructokinase 1: MHP168L_191.
- D-Tagatose 6-phosphate <=> D-Tagatose 1,6-bisphosphate. ITP + D-Tagatose 6-phosphate <=> IDP + D-Tagatose 1,6-bisphosphate (R03239, EC 2.7.1.11). Catalysed by 6-phosphofructokinase 1: MHP168L_191.
- 3'-Phosphoadenylyl sulfate <=> Adenylyl sulfate. 3'-Phosphoadenylyl sulfate + H2O <=> Adenylyl sulfate + Orthophosphate (R00508, EC 3.1.3.7). Catalysed by bifunctional oligoribonuclease and PAP phosphatase NrnA: MHP168L_005, MHP168L_006.
- sn-Glycerol 3-phosphate <=> Glycerol. ATP + Glycerol <=> ADP + sn-Glycerol 3-phosphate (R00847, EC 2.7.1.30). Catalysed by glycerol kinase: MHP168L_385.
- sn-Glycerol 3-phosphate <=> Glycerone phosphate. sn-Glycerol 3-phosphate + FAD <=> Glycerone phosphate + FADH2 (R00848, EC 1.1.5.3). Catalysed by glycerol-3-phosphate dehydrogenase: MHP168L_596.
- N-Acetyl-D-glucosamine 6-phosphate <=> D-Glucosamine 6-phosphate. N-Acetyl-D-glucosamine 6-phosphate + H2O <=> D-Glucosamine 6-phosphate + Acetate (R02059, EC 3.5.1.25). Catalysed by N-acetylglucosamine-6-phosphate deacetylase: MHP168L_580.
- CDP-diacylglycerol <=> Phosphatidylglycerophosphate. CDP-diacylglycerol + sn-Glycerol 3-phosphate <=> CMP + Phosphatidylglycerophosphate (R01801, EC 2.7.8.5). Catalysed by CDP-diacylglycerol---glycerol-3-phosphate 3-phosphatidyltransferase: MHP168L_303.
- Cardiolipin <=> Phosphatidylglycerol. 2 Phosphatidylglycerol <=> Cardiolipin + Glycerol (R07390, EC 2.7.8.-). Catalysed by cardiolipin synthase A/B: MHP168L_038.
- D-Glucose 6-phosphate <=> D-Glucose. ATP + D-Glucose <=> ADP + D-Glucose 6-phosphate (R00299, EC 2.7.1.2). Catalysed by glucokinase: MHP168L_526.
- D-Glucose 6-phosphate <=> D-Fructose 6-phosphate (R00771, EC 5.3.1.9). Catalysed by glucose-6-phosphate isomerase: MHP168L_542.
- Cys-Gly <=> Glycine + L-Cysteine. Cys-Gly + H2O <=> L-Cysteine + Glycine (R00899, EC 3.4.11.1). Catalysed by leucyl aminopeptidase: MHP168L_474.
- R-S-Cysteinylglycine <=> S-Substituted L-cysteine. R-S-Cysteinylglycine + H2O <=> S-Substituted L-cysteine + Glycine (R04951, EC 3.4.11.1). Catalysed by leucyl aminopeptidase: MHP168L_474.
- D-Mannitol 1-phosphate <=> D-Fructose 6-phosphate. D-Mannitol 1-phosphate + NAD+ <=> D-Fructose 6-phosphate + NADH + H+ (R00758, EC 1.1.1.17). Catalysed by mannitol-1-phosphate 5-dehydrogenase: MHP168L_560.
- Nicotinamide-beta-riboside <=> Nicotinamide. Nicotinamide-beta-riboside + Orthophosphate <=> Nicotinamide + alpha-D-Ribose 1-phosphate (R02294, EC 2.4.2.1). Catalysed by purine-nucleoside phosphorylase: MHP168L_087.
- Nicotinamide D-ribonucleotide <=> NAD+. ATP + Nicotinamide D-ribonucleotide <=> Diphosphate + NAD+ (R00137, EC 2.7.7.18). Catalysed by nicotinate-nucleotide adenylyltransferase: MHP168L_486.
- Deoxycytidine <=> Deoxyuridine. Deoxycytidine + H2O <=> Deoxyuridine + Ammonia (R02485, EC 3.5.4.5). Catalysed by cytidine deaminase: MHP168L_146.
- Deoxyuridine <=> dUMP. ATP + Deoxyuridine <=> ADP + dUMP (R02099, EC 2.7.1.21). Catalysed by thymidine kinase: MHP168L_618.
- Deoxyuridine <=> Uracil. Deoxyuridine + Orthophosphate <=> Uracil + 2-Deoxy-D-ribose 1-phosphate (R02484, EC 2.4.2.2, 2.4.2.1). Catalysed by pyrimidine-nucleoside phosphorylase: MHP168L_086; purine-nucleoside phosphorylase: MHP168L_087.
- Mannitol <=> D-Mannitol 1-phosphate. Protein N(pi)-phospho-L-histidine + Mannitol <=> Protein histidine + D-Mannitol 1-phosphate (R02704, EC 2.7.1.197). Catalysed by mannitol PTS system EIIA component: MHP168L_739; mannitol PTS system EIICBA or EIICB component: MHP168L_561.
- beta-D-Fructose 6-phosphate <=> alpha-D-Glucose 6-phosphate. alpha-D-Glucose 6-phosphate <=> beta-D-Fructose 6-phosphate (R02740, EC 5.3.1.9). Catalysed by glucose-6-phosphate isomerase: MHP168L_542.
- 2-Deoxy-D-ribose 1-phosphate <=> 2-Deoxy-D-ribose 5-phosphate (R02749, EC 5.4.2.7). Catalysed by phosphopentomutase: MHP168L_142.
- 2-Deoxy-D-ribose 5-phosphate <=> D-Glyceraldehyde 3-phosphate. 2-Deoxy-D-ribose 5-phosphate <=> D-Glyceraldehyde 3-phosphate + Acetaldehyde (R01066, EC 4.1.2.4). Catalysed by deoxyribose-phosphate aldolase: MHP168L_537.
- 3-Mercaptolactate <=> Mercaptopyruvate. 3-Mercaptolactate + NAD+ <=> Mercaptopyruvate + NADH + H+ (R03104, EC 1.1.1.27). Catalysed by L-lactate dehydrogenase: MHP168L_167, MHP168L_481.
- 2',3'-Cyclic AMP <=> 3'-AMP. 2',3'-Cyclic AMP + H2O <=> 3'-AMP (R03537, EC 3.1.4.16). Catalysed by 2',3'-cyclic-nucleotide 2'-phosphodiesterase: MHP168L_460.
- 2',3'-Cyclic UMP <=> 3'-UMP. 2',3'-Cyclic UMP + H2O <=> 3'-UMP (R03538, EC 3.1.4.16). Catalysed by 2',3'-cyclic-nucleotide 2'-phosphodiesterase: MHP168L_460.
- D-Allose 6-phosphate <=> D-Allulose 6-phosphate (R09030, EC 5.3.1.6). Catalysed by ribose 5-phosphate isomerase B: MHP168L_586.
- L-Selenocysteine <=> L-Alanine + Hydrogen selenide. L-Selenocysteine + Reduced acceptor <=> Hydrogen selenide + L-Alanine + Acceptor (R03599, EC 4.4.1.16). Catalysed by cysteine desulfurase / selenocysteine lyase: MHP168L_139.
- Glutaminyl-tRNA <=> L-Glutamyl-tRNA(Gln). Glutaminyl-tRNA + L-Glutamate + Orthophosphate + ADP <=> L-Glutamyl-tRNA(Gln) + L-Glutamine + ATP + H2O (R03905, EC 6.3.5.7). Catalysed by aspartyl-tRNA(Asn)/glutamyl-tRNA(Gln) amidotransferase subunit A: MHP168L_025; aspartyl-tRNA(Asn)/glutamyl-tRNA(Gln) amidotransferase subunit B: MHP168L_026.
- L-Glutamyl-tRNA(Gln) <=> L-Glutamate. ATP + L-Glutamate + tRNA(Gln) <=> AMP + Diphosphate + L-Glutamyl-tRNA(Gln) (R03651, EC 6.1.1.24). Catalysed by nondiscriminating glutamyl-tRNA synthetase: MHP168L_162.
- 2',3'-Cyclic CMP <=> 3'-CMP. 2',3'-Cyclic CMP + H2O <=> 3'-CMP (R03929, EC 3.1.4.16). Catalysed by 2',3'-cyclic-nucleotide 2'-phosphodiesterase: MHP168L_460.
- L-Selenomethionine <=> Selenomethionyl-tRNA(Met). ATP + L-Selenomethionine + tRNA(Met) <=> AMP + Diphosphate + Selenomethionyl-tRNA(Met) (R04773, EC 6.1.1.10). Catalysed by methionyl-tRNA synthetase: MHP168L_402.
- 2',3'-Cyclic GMP <=> Guanosine 3'-phosphate. 2',3'-Cyclic GMP + H2O <=> Guanosine 3'-phosphate (R05135, EC 3.1.4.16). Catalysed by 2',3'-cyclic-nucleotide 2'-phosphodiesterase: MHP168L_460.
- (R)-Lipoate <=> Lipoyl-AMP. ATP + (R)-Lipoate <=> Diphosphate + Lipoyl-AMP (R07770, EC 6.3.1.20). Catalysed by lipoate---protein ligase: MHP168L_275, MHP168L_324.
- 1D-chiro-Inositol <=> 1-Keto-D-chiro-inositol. 1D-chiro-Inositol + NAD+ <=> 1-Keto-D-chiro-inositol + NADH + H+ (R09951, EC 1.1.1.369). Catalysed by myo-inositol 2-dehydrogenase / D-chiro-inositol 1-dehydrogenase: MHP168L_247, MHP168L_253.
- (R)-Lipoate <=> Enzyme N6-(lipoyl)lysine. ATP + (R)-Lipoate + [Lipoyl-carrier protein]-L-lysine <=> Protein N6-(lipoyl)lysine + AMP + Diphosphate (R11143, EC 6.3.1.20). Catalysed by lipoate---protein ligase: MHP168L_275, MHP168L_324.
- (R)-Lipoate <=> Lipoylprotein. ATP + (R)-Lipoate + Glycine cleavage system H <=> Lipoylprotein + AMP + Diphosphate (R12433, EC 6.3.1.20). Catalysed by lipoate---protein ligase: MHP168L_275, MHP168L_324.
- Dihydrolipoate <=> Dihydrolipoyl-AMP. ATP + Dihydrolipoate <=> Dihydrolipoyl-AMP + Diphosphate (R12434). Catalysed by lipoate---protein ligase: MHP168L_275, MHP168L_324.

## Other genes on the map
- MHP168L_046: ATP synthase subunit a [K02108]
- MHP168L_048: ATP synthase subunit b [K02109]
- MHP168L_047: ATP synthase subunit c [K02110]
- MHP168L_050: ATP synthase subunit alpha [K02111; EC 7.1.2.2, 7.2.2.1]
- MHP168L_489: ATP synthase alpha chain [K02111; EC 7.1.2.2, 7.2.2.1]
- MHP168L_052: ATP synthase subunit beta [K02112; EC 7.1.2.2, 7.2.2.1]
- MHP168L_488: ATP synthase beta chain [K02112; EC 7.1.2.2, 7.2.2.1]
- MHP168L_049: ATP synthase subunit delta [K02113]
- MHP168L_051: ATP synthase gamma chain [K02115]
- MHP168L_583: Glucosamine-6-phosphate isomerase [K02564; EC 3.5.99.6]

The pathway described above: Metabolic pathways - Mesomycoplasma hyopneumoniae 168-L
KEGG pathway mhyl01100
Class: Pathway map

## Modules complete in this genome
- Glycolysis, core module involving three-carbon compounds (M00002)
- PRPP biosynthesis, ribose-5P => PRPP (M00005)
- Glycolysis (Embden-Meyerhof pathway), glucose => pyruvate (M00001)
- Phosphate acetyltransferase-acetate kinase pathway, acetyl-CoA => acetate (M00579)
- Pyruvate oxidation, pyruvate => acetyl-CoA (M00307)
